Citric Acid Cycle in Saccharomyces cerevisiae S288C
Subsystem of CEN.PK113-7D (cdanielmachado/yeast_36_strains), a genome-scale metabolic model of Saccharomyces cerevisiae S288C. It holds 17 reactions and 25 genes.
The model file names no subsystems; reactions are grouped by the subsystem or pathway that their identifiers have in BiGG, VMH, KEGG or MetaCyc, so a group may be only a fragment of its pathway.

1. Aconitate hydratase (ACONT), EC 4.2.1.3
   Citrate <-> Isocitrate  (cytosol)
   Genes: ACO1 [YLR304C]

2. Isocitrate dehydrogenase (NADP) (ICDHyr), EC 1.1.1.42
   Isocitrate + Nicotinamide adenine dinucleotide phosphate -> 2-Oxoglutarate + CO2 + Nicotinamide adenine dinucleotide phosphate - reduced  (cytosol)
   Genes: IDP2 [YLR174W]

3. Citrate synthase (CSp), EC 2.3.3.1, 2.3.3.16, 2.3.3.3
   Acetyl-CoA + H2O + Oxaloacetate -> Citrate + Coenzyme A + H+  (peroxisome/glyoxysome)
   Genes: CIT2 [YCR005C]

4. Fumarase (FUM), EC 4.2.1.2
   Fumarate + H2O <-> L-Malate  (cytosol)
   Genes: FUM1 [YPL262W]

5. Malate dehydrogenase (MDH), EC 1.1.1.299, 1.1.1.37
   L-Malate + Nicotinamide adenine dinucleotide <-> H+ + Nicotinamide adenine dinucleotide - reduced + Oxaloacetate  (cytosol)
   Genes: MDH2 [YOL126C]

6. Isocitrate dehydrogenase  NADP (ICDHyp), EC 1.1.1.42
   Isocitrate + Nicotinamide adenine dinucleotide phosphate -> 2-Oxoglutarate + CO2 + Nicotinamide adenine dinucleotide phosphate - reduced  (peroxisome/glyoxysome)
   Genes: IDP3 [YNL009W]

7. Succinate dehydrogenase (SUCD1m), EC 1.3.5.1
   Flavin adenine dinucleotide oxidized + Succinate <-> Flavin adenine dinucleotide reduced + Fumarate  (mitochondria)
   Genes: (SDH3 [YKL141W] and SDH4 [YDR178W] and SDH9 [YJL045W] and SDH2 [YLL041C]) or (SDH2 [YLL041C] and SDH3 [YKL141W] and SDH1 [YKL148C] and SHH4 [YLR164W]) or (SDH2 [YLL041C] and SDH4 [YDR178W] and SDH1 [YKL148C] and SHH3 [YMR118C]) or (SDH1 [YKL148C] and SDH4 [YDR178W] and SDH3 [YKL141W] and SDH2 [YLL041C])

8. Fumarase  mitochondrial (FUMm), EC 4.2.1.2
   Fumarate + H2O <-> L-Malate  (mitochondria)
   Genes: FUM1 [YPL262W]

9. Malate dehydrogenase  mitochondrial (MDHm), EC 1.1.1.299, 1.1.1.37
   L-Malate + Nicotinamide adenine dinucleotide <-> H+ + Nicotinamide adenine dinucleotide - reduced + Oxaloacetate  (mitochondria)
   Genes: MDH1 [YKL085W]

10. Citrate synthase (CSm), EC 2.3.3.1, 2.3.3.16, 2.3.3.3
   Acetyl-CoA + H2O + Oxaloacetate -> Citrate + Coenzyme A + H+  (mitochondria)
   Genes: CIT1 [YNR001C] or CIT3 [YPR001W]

11. Aconitate hydratase (ACONTm), EC 4.2.1.3
   Citrate <-> Isocitrate  (mitochondria)
   Genes: ACO1 [YLR304C] or ACO2 [YJL200C]

12. Isocitrate dehydrogenase  NAD (ICDHxm), EC 1.1.1.286, 1.1.1.41
   Isocitrate + Nicotinamide adenine dinucleotide -> 2-Oxoglutarate + CO2 + Nicotinamide adenine dinucleotide - reduced  (mitochondria)
   Genes: IDH1 [YNL037C] and IDH2 [YOR136W]

13. Oxoglutarate dehydrogenase  lipoamide (AKGDam), EC 1.2.4.2
   2-Oxoglutarate + H+ + Lipoamide <-> CO2 + S Succinyldihydrolipoamide  (mitochondria)
   Genes: KGD2 [YDR148C] and KGD1 [YIL125W] and LPD1 [YFL018C]

14. Oxoglutarate dehydrogenase  dihydrolipoamide S succinyltransferase (AKGDbm), EC 2.3.1.61
   Coenzyme A + S Succinyldihydrolipoamide -> Dihydrolipoamide + Succinyl-CoA  (mitochondria)
   Genes: KGD2 [YDR148C] and KGD1 [YIL125W] and LPD1 [YFL018C]

15. Succinate  CoA ligase  ADP forming (SUCOASm), EC 6.2.1.5
   ATP + Coenzyme A + Succinate <-> ADP + Phosphate + Succinyl-CoA  (mitochondria)
   Genes: LSC2 [YGR244C] and LSC1 [YOR142W]

16. Isocitrate dehydrogenase  NADP (ICDHym), EC 1.1.1.42
   Isocitrate + Nicotinamide adenine dinucleotide phosphate -> 2-Oxoglutarate + CO2 + Nicotinamide adenine dinucleotide phosphate - reduced  (mitochondria)
   Genes: IDP1 [YDL066W]

17. Succinate dehydrogenase  ubiquinone 6   mitochondrial (SUCD2_u6m), EC 1.3.5.1
   Ubiquinone 6 + Succinate <-> Fumarate + Ubiquinol 6  (mitochondria)
   Genes: (SDH2 [YLL041C] and SDH4 [YDR178W] and SDH1 [YKL148C] and SHH3 [YMR118C]) or (SDH1 [YKL148C] and SDH4 [YDR178W] and SDH3 [YKL141W] and SDH2 [YLL041C]) or (SDH2 [YLL041C] and SDH3 [YKL141W] and SDH1 [YKL148C] and SHH4 [YLR164W]) or (SDH3 [YKL141W] and SDH4 [YDR178W] and SDH9 [YJL045W] and SDH2 [YLL041C])